ecModel_batch (SysBioChalmers/EnzymeConstrained_humanModels): Transport reactions (part 7 of 14)
Organism: Homo sapiens
3086 reactions and 337 genes.

1322. HMR_6986
   isocitrate [cytosol] → isocitrate [peroxisome]

1323. (reversible) (HMR_6986_REV)
   isocitrate [peroxisome] → isocitrate [cytosol]

1324. (reversible) (HMR_4972_REV)
   citrate [mitochondria] + isocitrate [cytosol] → citrate [cytosol] + isocitrate [mitochondria]
   Genes: SLC25A1

1325. Citrate Transport, Mitochondrial (CITtam), EC 4.2.1.56
   citrate [cytosol] + malate [mitochondria] → citrate [mitochondria] + malate [cytosol]
   Genes: SLC25A1

1326. Mitochondrial Carrier (Mc) Tcdb:2.A.29.7.2 (r2374)
   citrate [mitochondria] + oxalate [cytosol] → citrate [cytosol] + oxalate [mitochondria]
   Genes: SLC25A1

1327. Mitochondrial Carrier (Mc) Tcdb:2.A.29.7.2 (r0915)
   citrate [cytosol] + succinate [mitochondria] → citrate [mitochondria] + succinate [cytosol]
   Genes: SLC25A1

1328. Citrate Transport, Mitochondrial (reversible) (CITtam_REV), EC 4.2.1.56
   citrate [mitochondria] + malate [cytosol] → citrate [cytosol] + malate [mitochondria]
   Genes: SLC25A1

1329. (reversible) (HMR_4971_REV)
   citrate [cytosol] + PEP [mitochondria] → citrate [mitochondria] + PEP [cytosol]
   Genes: SLC25A1

1330. Mitochondrial Carrier (Mc) Tcdb:2.A.29.7.2 (reversible) (r0915_REV)
   citrate [mitochondria] + succinate [cytosol] → citrate [cytosol] + succinate [mitochondria]
   Genes: SLC25A1

1331. (reversible) (HMR_6276_REV)
   cis-aconitate [mitochondria] + citrate [cytosol] → cis-aconitate [cytosol] + citrate [mitochondria]
   Genes: SLC25A1

1332. HMR_6294
   cis-aconitate [cytosol] + H+ [cytosol] + succinate [mitochondria] → cis-aconitate [mitochondria] + H+ [mitochondria] + succinate [cytosol]
   Genes: SLC25A1

1333. Mitochondrial Carrier (Mc) Tcdb:2.A.29.7.2 (r2378)
   cis-aconitate [mitochondria] + succinate [cytosol] → cis-aconitate [cytosol] + succinate [mitochondria]
   Genes: SLC25A1

1334. HMR_6295
   cis-aconitate [cytosol] + H+ [cytosol] + malate [mitochondria] → cis-aconitate [mitochondria] + H+ [mitochondria] + malate [cytosol]
   Genes: SLC25A1

1335. Mitochondrial Carrier (Mc) Tcdb:2.A.29.7.2 (r2379)
   cis-aconitate [mitochondria] + malate [cytosol] → cis-aconitate [cytosol] + malate [mitochondria]
   Genes: SLC25A1

1336. HMR_6296
   cis-aconitate [cytosol] + H+ [cytosol] + oxalate [mitochondria] → cis-aconitate [mitochondria] + H+ [mitochondria] + oxalate [cytosol]
   Genes: SLC25A1

1337. Mitochondrial Carrier (Mc) Tcdb:2.A.29.7.2 (r2380)
   cis-aconitate [mitochondria] + oxalate [cytosol] → cis-aconitate [cytosol] + oxalate [mitochondria]
   Genes: SLC25A1

1338. (reversible) (HMR_6298_REV)
   cis-aconitate [cytosol] + PEP [mitochondria] → cis-aconitate [mitochondria] + PEP [cytosol]
   Genes: SLC25A1

1339. (reversible) (HMR_6277_REV)
   cis-aconitate [mitochondria] + isocitrate [cytosol] → cis-aconitate [cytosol] + isocitrate [mitochondria]
   Genes: SLC25A1

1340. Mitochondrial Carrier (Mc) Tcdb:2.A.29.7.2 (reversible) (r2377_REV)
   AKG [mitochondria] + cis-aconitate [cytosol] → AKG [cytosol] + cis-aconitate [mitochondria]
   Genes: SLC25A1

1341. Mitochondrial Carrier (Mc) Tcdb:2.A.29.7.2 (reversible) (r2378_REV)
   cis-aconitate [cytosol] + succinate [mitochondria] → cis-aconitate [mitochondria] + succinate [cytosol]
   Genes: SLC25A1

1342. HMR_4864
   succinate [cytosol] + sulfite [mitochondria] → succinate [mitochondria] + sulfite [cytosol]
   Genes: SLC25A10

1343. (reversible) (HMR_4864_REV)
   succinate [mitochondria] + sulfite [cytosol] → succinate [cytosol] + sulfite [mitochondria]
   Genes: SLC25A10

1344. Mitochondrial Carrier (Mc) Tcdb:2.A.29.7.2 (r2375)
   isocitrate [mitochondria] + succinate [cytosol] → isocitrate [cytosol] + succinate [mitochondria]
   Genes: SLC25A1

1345. (reversible) (HMR_6297_REV)
   isocitrate [cytosol] + PEP [mitochondria] → isocitrate [mitochondria] + PEP [cytosol]
   Genes: SLC25A1

1346. Mitochondrial Carrier (Mc) Tcdb:2.A.29.7.2 (r2376)
   isocitrate [mitochondria] + oxalate [cytosol] → isocitrate [cytosol] + oxalate [mitochondria]
   Genes: SLC25A1

1347. Mitochondrial Carrier (Mc) Tcdb:2.A.29.7.2 (reversible) (r0913_REV)
   isocitrate [cytosol] + malate [mitochondria] → isocitrate [mitochondria] + malate [cytosol]
   Genes: SLC25A1

1348. HMR_4867
   malate [cytosol] + sulfate [mitochondria] → malate [mitochondria] + sulfate [cytosol]
   Genes: SLC25A10

1349. (reversible) (HMR_4868_REV)
   malate [mitochondria] + sulfite [cytosol] → malate [cytosol] + sulfite [mitochondria]
   Genes: SLC25A10

1350. HMR_4868
   malate [cytosol] + sulfite [mitochondria] → malate [mitochondria] + sulfite [cytosol]
   Genes: SLC25A10

1351. (reversible) (HMR_6522_REV)
   malate [mitochondria] + thiosulfate [cytosol] → malate [cytosol] + thiosulfate [mitochondria]
   Genes: SLC25A10

1352. HMR_6522
   malate [cytosol] + thiosulfate [mitochondria] → malate [mitochondria] + thiosulfate [cytosol]
   Genes: SLC25A10

1353. Mitochondrial Carrier (Mc) Tcdb:2.A.29.7.2 (reversible) (r2379_REV)
   cis-aconitate [cytosol] + malate [mitochondria] → cis-aconitate [mitochondria] + malate [cytosol]
   Genes: SLC25A1

1354. (reversible) (HMR_4872_REV)
   malonate [mitochondria] + sulfite [cytosol] → malonate [cytosol] + sulfite [mitochondria]
   Genes: SLC25A10

1355. HMR_4870
   malonate [cytosol] + Pi [mitochondria] → malonate [mitochondria] + Pi [cytosol]
   Genes: SLC25A10

1356. (reversible) (HMR_4871_REV)
   malonate [mitochondria] + sulfate [cytosol] → malonate [cytosol] + sulfate [mitochondria]
   Genes: SLC25A10

1357. HMR_4871
   malonate [cytosol] + sulfate [mitochondria] → malonate [mitochondria] + sulfate [cytosol]
   Genes: SLC25A10

1358. HMR_4872
   malonate [cytosol] + sulfite [mitochondria] → malonate [mitochondria] + sulfite [cytosol]
   Genes: SLC25A10

1359. (No1) (HMR_4184No1)
   2 ferricytochrome C [mitochondria] + H2O [cytosol] + sulfite [cytosol] + 9.8853e-06 prot_P51687 [extracellular] → 2 ferrocytochrome C [mitochondria] + 2 H+ [cytosol] + sulfate [cytosol]
   Genes: SUOX

1360. Mitochondrial Carrier (Mc) Tcdb:2.A.29.7.2 (reversible) (r2375_REV)
   isocitrate [cytosol] + succinate [mitochondria] → isocitrate [mitochondria] + succinate [cytosol]
   Genes: SLC25A1

1361. Mitochondrial Carrier (Mc) Tcdb:2.A.29.7.2 (reversible) (r2376_REV)
   isocitrate [cytosol] + oxalate [mitochondria] → isocitrate [mitochondria] + oxalate [cytosol]
   Genes: SLC25A1

1362. HMR_6331
   oxalate [cytosol] + Pi [mitochondria] → oxalate [mitochondria] + Pi [cytosol]
   Genes: SLC25A10

1363. Mitochondrial Carrier (Mc) Tcdb:2.A.29.7.2 (reversible) (r2374_REV)
   citrate [cytosol] + oxalate [mitochondria] → citrate [mitochondria] + oxalate [cytosol]
   Genes: SLC25A1

1364. Mitochondrial Carrier (Mc) Tcdb:2.A.29.7.2 (reversible) (r2380_REV)
   cis-aconitate [cytosol] + oxalate [mitochondria] → cis-aconitate [mitochondria] + oxalate [cytosol]
   Genes: SLC25A1

1365. Mitochondrial Carrier (Mc) Tcdb:2.A.29.7.2 (reversible) (r2373_REV)
   AKG [mitochondria] + citrate [cytosol] → AKG [cytosol] + citrate [mitochondria]
   Genes: SLC25A1

1366. HMR_8076
   2 HCO3- [cytosol] + Na+ [cytosol] → 2 HCO3- [extracellular] + Na+ [extracellular]
   Genes: SLC4A7 or SLC4A4

1367. HMR_8077
   3 HCO3- [cytosol] + Na+ [cytosol] → 3 HCO3- [extracellular] + Na+ [extracellular]
   Genes: SLC4A7 or SLC4A4

1368. Resistance-Nodulation-Cell Division (Rnd) Tcdb:2.A.60.1.14 (r2159)
   HCO3- [cytosol] + S-glutathionyl-ethacrynic acid [cytosol] + Chenodeoxycholate [extracellular] → HCO3- [extracellular] + S-glutathionyl-ethacrynic acid [extracellular] + Chenodeoxycholate [cytosol]
   Genes: SLCO1A2

1369. ATP-Binding Cassette (ABC) Tcdb:3.A.1.208.2 (r0993)
   ATP [cytosol] + H2O [cytosol] + Chenodeoxycholate [cytosol] → ADP [cytosol] + H+ [cytosol] + Pi [cytosol] + Chenodeoxycholate [extracellular]
   Genes: ABCC2

1370. Formation of Sulfochenodeoxycholate (No1) (HC02220cNo1)
   PAPS [cytosol] + Chenodeoxycholate [cytosol] + 0.010381 prot_Q06520 [extracellular] → H+ [cytosol] + PAP [cytosol] + sulfochenodeoxycholate [cytosol]
   Genes: SULT2A1

1371. Transport of Bile Acid, Sulfochenodeoxycholate, Active Transport (HC02220te)
   ATP [cytosol] + H2O [cytosol] + sulfochenodeoxycholate [cytosol] → ADP [cytosol] + H+ [cytosol] + Pi [cytosol] + sulfochenodeoxycholate [extracellular]
   Genes: ABCC2 or ABCC3 or ABCC4

1372. Taurocholic acid 3-sulfate transport via bicarbonate countertransport (TCA3St)
   HCO3- [cytosol] + Taurocholic acid 3-sulfate [extracellular] → HCO3- [extracellular] + Taurocholic acid 3-sulfate [cytosol]
   Genes: SLCO1B3

1373. Taurocholic acid 3-sulfate ABC bile acid transporter (TCA3Sabc)
   ATP [cytosol] + H2O [cytosol] + Taurocholic acid 3-sulfate [cytosol] → ADP [cytosol] + H+ [cytosol] + Pi [cytosol] + Taurocholic acid 3-sulfate [extracellular]
   Genes: ABCC2 or ABCC3 or ABCC4

1374. Taurochenodeoxycholic acid 3-sulfate transport via bicarbonate countertransport (TCDCA3St)
   HCO3- [cytosol] + Taurochenodeoxycholic acid 3-sulfate [extracellular] → HCO3- [extracellular] + Taurochenodeoxycholic acid 3-sulfate [cytosol]
   Genes: SLCO1B3

1375. Taurochenodeoxycholic acid 3-sulfate ABC bile acid transporter (TCDCA3Sabc)
   ATP [cytosol] + H2O [cytosol] + Taurochenodeoxycholic acid 3-sulfate [cytosol] → ADP [cytosol] + H+ [cytosol] + Pi [cytosol] + Taurochenodeoxycholic acid 3-sulfate [extracellular]
   Genes: ABCC2 or ABCC3 or ABCC4

1376. Taurodeoxycholic acid 3-sulfate transport via bicarbonate countertransport (TDCA3St)
   HCO3- [cytosol] + Taurodeoxycholic acid 3-sulfate [extracellular] → HCO3- [extracellular] + Taurodeoxycholic acid 3-sulfate [cytosol]
   Genes: SLCO1B3

1377. Taurodeoxycholic acid 3-sulfate ABC bile acid transporter (TDCA3Sabc)
   ATP [cytosol] + H2O [cytosol] + Taurodeoxycholic acid 3-sulfate [cytosol] → ADP [cytosol] + H+ [cytosol] + Pi [cytosol] + Taurodeoxycholic acid 3-sulfate [extracellular]
   Genes: ABCC2 or ABCC3 or ABCC4

1378. taurohyocholic acid transport via bicarbonate countertransport (THYOCHOLt)
   HCO3- [cytosol] + Taurohyocholic acid; N-(3alpha,6alpha,7alpha-Trihydroxy-5beta-cholan-24-oyl)taurine [extracellular] → HCO3- [extracellular] + Taurohyocholic acid; N-(3alpha,6alpha,7alpha-Trihydroxy-5beta-cholan-24-oyl)taurine [cytosol]
   Genes: SLC51A

1379. taurohyocholic acid ABC bile acid transporter (THYOCHOLabc)
   ATP [cytosol] + H2O [cytosol] + Taurohyocholic acid; N-(3alpha,6alpha,7alpha-Trihydroxy-5beta-cholan-24-oyl)taurine [cytosol] → ADP [cytosol] + H+ [cytosol] + Pi [cytosol] + Taurohyocholic acid; N-(3alpha,6alpha,7alpha-Trihydroxy-5beta-cholan-24-oyl)taurine [extracellular]
   Genes: ABCC2 or ABCC3

1380. Tauroursodeoxycholic acid 3-sulfate transport via bicarbonate countertransport (TUDCA3St)
   HCO3- [cytosol] + Tauroursodeoxycholic acid 3-sulfate [extracellular] → HCO3- [extracellular] + Tauroursodeoxycholic acid 3-sulfate [cytosol]
   Genes: SLCO1B3

1381. Tauroursodeoxycholic acid 3-sulfate ABC bile acid transporter (TUDCA3Sabc)
   ATP [cytosol] + H2O [cytosol] + Tauroursodeoxycholic acid 3-sulfate [cytosol] → ADP [cytosol] + H+ [cytosol] + Pi [cytosol] + Tauroursodeoxycholic acid 3-sulfate [extracellular]
   Genes: ABCC2 or ABCC3 or ABCC4

1382. Ursocholic acid transport via bicarbonate countertransport (UCHOLt)
   HCO3- [cytosol] + Ursocholic acid; 3alpha,7beta,12alpha-Trihydroxy-5beta-cholan-24-oic acid; 3alpha,7beta,12alpha-Trihydroxy-5beta-cholanic acid; 7beta-Hydroxyisocholic acid; 7-Epicholic acid [extracellular] → HCO3- [extracellular] + Ursocholic acid; 3alpha,7beta,12alpha-Trihydroxy-5beta-cholan-24-oic acid; 3alpha,7beta,12alpha-Trihydroxy-5beta-cholanic acid; 7beta-Hydroxyisocholic acid; 7-Epicholic acid [cytosol]
   Genes: SLC51A

1383. Ursocholic acid ABC bile acid transporter (UCHOLabc)
   ATP [cytosol] + H2O [cytosol] + Ursocholic acid; 3alpha,7beta,12alpha-Trihydroxy-5beta-cholan-24-oic acid; 3alpha,7beta,12alpha-Trihydroxy-5beta-cholanic acid; 7beta-Hydroxyisocholic acid; 7-Epicholic acid [cytosol] → ADP [cytosol] + H+ [cytosol] + Pi [cytosol] + Ursocholic acid; 3alpha,7beta,12alpha-Trihydroxy-5beta-cholan-24-oic acid; 3alpha,7beta,12alpha-Trihydroxy-5beta-cholanic acid; 7beta-Hydroxyisocholic acid; 7-Epicholic acid [extracellular]
   Genes: ABCC2 or ABCC3 or ABCC4

1384. Ursodeoxycholic acid 3-sulfate transport via bicarbonate countertransport (UDCA3St)
   HCO3- [cytosol] + Ursodeoxycholic acid 3-sulfate [extracellular] → HCO3- [extracellular] + Ursodeoxycholic acid 3-sulfate [cytosol]
   Genes: SLCO1B3

1385. Ursodeoxycholic acid 3-sulfate ABC bile acid transporter (UDCA3Sabc)
   ATP [cytosol] + H2O [cytosol] + Ursodeoxycholic acid 3-sulfate [cytosol] → ADP [cytosol] + H+ [cytosol] + Pi [cytosol] + Ursodeoxycholic acid 3-sulfate [extracellular]
   Genes: ABCC2 or ABCC3 or ABCC4

1386. Transport of Taurodeoxycholate, Antiport with Bicarbonate (reversible) (C05463t2_REV)
   HCO3- [cytosol] + taurodeoxycholate [extracellular] → HCO3- [extracellular] + taurodeoxycholate [cytosol]

1387. Transport of Taurodeoxycholate (C05463t1)
   ATP [cytosol] + H2O [cytosol] + taurodeoxycholate [cytosol] → ADP [cytosol] + H+ [cytosol] + Pi [cytosol] + taurodeoxycholate [extracellular]
   Genes: ABCC3

1388. HMR_6056
   triiodothyronine [cytosol] → triiodothyronine [extracellular]
   Genes: SLC16A2

1389. (reversible) (HMR_6056_REV)
   triiodothyronine [extracellular] → triiodothyronine [cytosol]
   Genes: SLC16A2

1390. HMR_6055
   thyroxine [cytosol] → thyroxine [extracellular]
   Genes: SLCO4A1 or SLC16A2 or SLCO3A1

1391. (reversible) (HMR_6055_REV)
   thyroxine [extracellular] → thyroxine [cytosol]
   Genes: SLCO4A1 or SLC16A2 or SLCO3A1

1392. Transport of Lithocholate, Active Transport (C03990ATP), EC 6.3.2.11
   ATP [cytosol] + H2O [cytosol] + lithocholate [cytosol] → ADP [cytosol] + H+ [cytosol] + lithocholate [extracellular] + Pi [cytosol]
   Genes: ABCC3

1393. HMR_5443
   ATP [cytosol] + glutathionyl-leukotriene C4 [cytosol] + H2O [cytosol] → ADP [cytosol] + glutathionyl-leukotriene C4 [extracellular] + H+ [cytosol] + Pi [cytosol]
   Genes: ABCC5

1394. HMR_5445
   ATP [cytosol] + H2O [cytosol] + S-glutathionyl-ethacrynic acid [cytosol] → ADP [cytosol] + H+ [cytosol] + Pi [cytosol] + S-glutathionyl-ethacrynic acid [extracellular]
   Genes: ABCC5

1395. (No1) (HMR_5005No1)
   bilirubin [extracellular] + Na+ [extracellular] + 0.00055006 prot_P00450 [extracellular] → bilirubin [cytosol] + Na+ [cytosol]
   Genes: CP

1396. HMR_5444
   ATP [cytosol] + H2O [cytosol] + S-glutathionyl-2-4-dinitrobenzene [cytosol] → ADP [cytosol] + H+ [cytosol] + Pi [cytosol] + S-glutathionyl-2-4-dinitrobenzene [extracellular]
   Genes: ABCC5

1397. HMR_6392
   ATP [cytosol] + H2O [cytosol] + sulfotaurolithocholate [cytosol] → ADP [cytosol] + H+ [cytosol] + Pi [cytosol] + sulfotaurolithocholate [extracellular]
   Genes: ABCC1

1398. HMR_4940
   GSH [cytosol] + Pi [mitochondria] → GSH [mitochondria] + Pi [cytosol]
   Genes: SLC25A10

1399. HMR_6526
   2 chloride [extracellular] + Na+ [extracellular] + NH4+ [extracellular] → 2 chloride [cytosol] + Na+ [cytosol] + NH4+ [cytosol]
   Genes: SLC12A2

1400. HMR_6527
   chloride [extracellular] + NH4+ [extracellular] → chloride [cytosol] + NH4+ [cytosol]
   Genes: SLC12A7 or SLC12A4 or SLC12A6

1401. HMR_6533
   2 chloride [extracellular] + hydroxide [cytosol] → 2 chloride [cytosol] + hydroxide [extracellular]
   Genes: SLC26A6

1402. HMR_7682
   5-formyl-THF [cytosol] + hydroxide [extracellular] → 5-formyl-THF [extracellular] + hydroxide [cytosol]
   Genes: SLC19A1

1403. 5-Formyltetrahydrofolate Transport via Anion Exchange (5FTHFt2)
   5-formyl-THF [extracellular] + H2O [cytosol] → 5-formyl-THF [cytosol] + H2O [extracellular]
   Genes: SLC19A1

1404. 5-Formyltetrahydrofolate Transport via Anion Exchange (reversible) (5FTHFt2_REV)
   5-formyl-THF [cytosol] + H2O [extracellular] → 5-formyl-THF [extracellular] + H2O [cytosol]
   Genes: SLC19A1

1405. (reversible) (HMR_7682_REV)
   5-formyl-THF [extracellular] + hydroxide [cytosol] → 5-formyl-THF [cytosol] + hydroxide [extracellular]
   Genes: SLC19A1

1406. HMR_7683
   5-methyl-THF [cytosol] + hydroxide [extracellular] → 5-methyl-THF [extracellular] + hydroxide [cytosol]
   Genes: SLC19A1

1407. 5-Methyltetrahydrofolate Transport via Anion Exchange (5MTHFt2)
   5-methyl-THF [extracellular] + H2O [cytosol] → 5-methyl-THF [cytosol] + H2O [extracellular]
   Genes: SLC19A1

1408. HMR_3916
   5-methyl-THF [cytosol] → 5-methyl-THF [extracellular]
   Genes: FOLR1

1409. (reversible) (HMR_3916_REV)
   5-methyl-THF [extracellular] → 5-methyl-THF [cytosol]
   Genes: FOLR1

1410. 5-Methyltetrahydrofolate Transport via Anion Exchange (reversible) (5MTHFt2_REV)
   5-methyl-THF [cytosol] + H2O [extracellular] → 5-methyl-THF [extracellular] + H2O [cytosol]
   Genes: SLC19A1

1411. (reversible) (HMR_7683_REV)
   5-methyl-THF [extracellular] + hydroxide [cytosol] → 5-methyl-THF [cytosol] + hydroxide [extracellular]
   Genes: SLC19A1

1412. HMR_7684
   folate [cytosol] + hydroxide [extracellular] → folate [extracellular] + hydroxide [cytosol]
   Genes: SLC19A1

1413. HMR_5007
   folate [extracellular] → folate [cytosol]
   Genes: FOLR1

1414. HMR_5006
   folate [cytosol] → folate [mitochondria]

1415. Folate Transport by ABCa11 (FOLABCCte)
   ATP [cytosol] + folate [cytosol] + H2O [cytosol] → ADP [cytosol] + folate [extracellular] + H+ [cytosol] + Pi [cytosol]
   Genes: ABCC2 or ABCC1 or ABCC5 or ABCC4

1416. Folate Transport via Anion Antiport (FOLt2), EC 3.1.3.11
   folate [extracellular] + H2O [cytosol] → folate [cytosol] + H2O [extracellular]
   Genes: SLC19A1

1417. Folate Transport via Anion Antiport (reversible) (FOLt2_REV), EC 3.1.3.11
   folate [cytosol] + H2O [extracellular] → folate [extracellular] + H2O [cytosol]
   Genes: SLC19A1

1418. Transport of Folate (FOLTle)
   folate [extracellular] + H+ [extracellular] → folate [cytosol] + H+ [cytosol]
   Genes: SLC46A1

1419. (reversible) (HMR_7684_REV)
   folate [extracellular] + hydroxide [cytosol] → folate [cytosol] + hydroxide [extracellular]
   Genes: SLC19A1

1420. HMR_7685
   hydroxide [extracellular] + THF [cytosol] → hydroxide [cytosol] + THF [extracellular]
   Genes: SLC19A1

1421. HMR_7686
   hydroxide [cytosol] + thiamin-P [extracellular] → hydroxide [extracellular] + thiamin-P [cytosol]
   Genes: SLC19A1

1422. HMR_7687
   3 hydroxide [extracellular] + thiamin-PPP [cytosol] → 3 hydroxide [cytosol] + thiamin-PPP [extracellular]
   Genes: SLC19A1

1423. Hydroxyprogesterone Transport, Antiport (APRGSTRNt1e)
   20alpha-hydroxy-4-pregnen-3-one [extracellular] + hydroxide [cytosol] → 20alpha-hydroxy-4-pregnen-3-one [cytosol] + hydroxide [extracellular]
   Genes: SLC19A1

1424. Hydroxyprogesterone Transport, Antiport (reversible) (APRGSTRNt1e_REV)
   20alpha-hydroxy-4-pregnen-3-one [cytosol] + hydroxide [extracellular] → 20alpha-hydroxy-4-pregnen-3-one [extracellular] + hydroxide [cytosol]
   Genes: SLC19A1

1425. Transport by Rfc into Extracellular Space (MLTHFte2)
   hydroxide [cytosol] + 5,10-methylene-THF [extracellular] → 5,10-methylene-THF [cytosol] + hydroxide [extracellular]
   Genes: SLC19A1

1426. Transport by ABCa11 into Extracellular Space (MLTHFte1)
   5,10-methylene-THF [cytosol] + ATP [cytosol] + H2O [cytosol] → ADP [cytosol] + H+ [cytosol] + Pi [cytosol] + 5,10-methylene-THF [extracellular]
   Genes: ABCC2 or ABCC1 or ABCC5 or ABCC4

1427. Transport by Pcet into Extracellular Space (MLTHFte)
   H+ [extracellular] + 5,10-methylene-THF [extracellular] → 5,10-methylene-THF [cytosol] + H+ [cytosol]
   Genes: SLC46A1

1428. Transport by Rfc into Extracellular Space (reversible) (MLTHFte2_REV)
   5,10-methylene-THF [cytosol] + hydroxide [extracellular] → hydroxide [cytosol] + 5,10-methylene-THF [extracellular]
   Genes: SLC19A1

1429. Transport by Folr into Extracellular Space (MLTHFte3), EC 3.6.3.44
   5,10-methylene-THF [extracellular] → 5,10-methylene-THF [cytosol]
   Genes: FOLR1

1430. (reversible) (HMR_7685_REV)
   hydroxide [cytosol] + THF [extracellular] → hydroxide [extracellular] + THF [cytosol]
   Genes: SLC19A1

1431. (reversible) (HMR_7686_REV)
   hydroxide [extracellular] + thiamin-P [cytosol] → hydroxide [cytosol] + thiamin-P [extracellular]
   Genes: SLC19A1

1432. Thiamine Monophosphate Transport in via Anion Antiport (THMMPt4)
   H2O [cytosol] + thiamin-P [extracellular] → H2O [extracellular] + thiamin-P [cytosol]
   Genes: SLC19A1

1433. Thiamine Monophosphate Transport in via Anion Antiport (reversible) (THMMPt4_REV)
   H2O [extracellular] + thiamin-P [cytosol] → H2O [cytosol] + thiamin-P [extracellular]
   Genes: SLC19A1

1434. Tetrahydrofolate Transport via Anion Antiport (reversible) (THFt2_REV)
   H2O [extracellular] + THF [cytosol] → H2O [cytosol] + THF [extracellular]
   Genes: SLC19A1

1435. Tetrahydrofolate Transport via Anion Antiport (THFt2)
   H2O [cytosol] + THF [extracellular] → H2O [extracellular] + THF [cytosol]
   Genes: SLC19A1

1436. HMR_9601
   beta-alanine [extracellular] + chloride [extracellular] + 2 Na+ [extracellular] → beta-alanine [cytosol] + chloride [cytosol] + 2 Na+ [cytosol]
   Genes: SLC6A6 or SLC6A9

1437. Chloride Transport via Hydroxide Antiport (2:1) (CLOHtex2), EC 2.7.3.2
   2 chloride [extracellular] + H2O [cytosol] → 2 chloride [cytosol] + H2O [extracellular]
   Genes: SLC26A6

1438. Neurotransmitter:Sodium Symporter (Nss) Tcdb:2.A.22.3.3 (r1540), EC 2.3.1.86
   chloride [extracellular] + Na+ [extracellular] + taurine [extracellular] → chloride [cytosol] + Na+ [cytosol] + taurine [cytosol]
   Genes: SLC6A6

1439. (reversible) (HMR_6040_REV)
   formate [extracellular] + retinoate [cytosol] → formate [cytosol] + retinoate [extracellular]
   Genes: SLC16A6 or SLC16A7 or SLC16A3 or SLC16A1 or SLC16A4 or SLC16A5

1440. HMR_4944
   formate [cytosol] → formate [mitochondria]
   Genes: SLC19A1

1441. (reversible) (HMR_4944_REV)
   formate [mitochondria] → formate [cytosol]
   Genes: SLC19A1

1442. HMR_4942
   formate [cytosol] → formate [endoplasmic reticulum]
   Genes: SLC19A1

1443. (reversible) (HMR_4942_REV)
   formate [endoplasmic reticulum] → formate [cytosol]
   Genes: SLC19A1

1444. HMR_6044
   propanoate [cytosol] + retinoate [extracellular] → propanoate [extracellular] + retinoate [cytosol]
   Genes: SLC16A6 or SLC16A7 or SLC16A3 or SLC16A1 or SLC16A4 or SLC16A5

1445. (reversible) (HMR_6017_REV)
   propanoate [extracellular] + pyruvate [cytosol] → propanoate [cytosol] + pyruvate [extracellular]
   Genes: SLC16A6 or SLC16A7 or SLC16A3 or SLC16A1 or SLC16A4 or SLC16A5

1446. HMR_6017
   propanoate [cytosol] + pyruvate [extracellular] → propanoate [extracellular] + pyruvate [cytosol]
   Genes: SLC16A6 or SLC16A7 or SLC16A3 or SLC16A1 or SLC16A4 or SLC16A5

1447. (reversible) (HMR_6044_REV)
   propanoate [extracellular] + retinoate [cytosol] → propanoate [cytosol] + retinoate [extracellular]
   Genes: SLC16A6 or SLC16A7 or SLC16A3 or SLC16A1 or SLC16A4 or SLC16A5

1448. (reversible) (HMR_6042_REV)
   L-lactate [extracellular] + propanoate [cytosol] → L-lactate [cytosol] + propanoate [extracellular]
   Genes: SLC16A6 or SLC16A7 or SLC16A3 or SLC16A1 or SLC16A4 or SLC16A5

1449. HMR_6049
   L-lactate [cytosol] + retinoate [extracellular] → L-lactate [extracellular] + retinoate [cytosol]
   Genes: SLC16A6 or SLC16A7 or SLC16A3 or SLC16A1 or SLC16A4 or SLC16A5

1450. (reversible) (HMR_6048_REV)
   butyrate [cytosol] + L-lactate [extracellular] → butyrate [extracellular] + L-lactate [cytosol]
   Genes: SLC16A6 or SLC16A7 or SLC16A3 or SLC16A1 or SLC16A4 or SLC16A5

1451. (reversible) (HMR_6043_REV)
   butyrate [extracellular] + propanoate [cytosol] → butyrate [cytosol] + propanoate [extracellular]
   Genes: SLC16A6 or SLC16A7 or SLC16A3 or SLC16A1 or SLC16A4 or SLC16A5

1452. (reversible) (HMR_6046_REV)
   acetoacetate [extracellular] + butyrate [cytosol] → acetoacetate [cytosol] + butyrate [extracellular]
   Genes: SLC16A6 or SLC16A7 or SLC16A3 or SLC16A1 or SLC16A4 or SLC16A5

1453. (reversible) (HMR_6051_REV)
   butyrate [extracellular] + retinoate [cytosol] → butyrate [cytosol] + retinoate [extracellular]
   Genes: SLC16A6 or SLC16A7 or SLC16A3 or SLC16A1 or SLC16A4 or SLC16A5

1454. Butyrate Transport via Proton Symport, Reversible (reversible) (BUTt2r_REV)
   butyrate [cytosol] + H+ [cytosol] → butyrate [extracellular] + H+ [extracellular]
   Genes: SLC16A1

1455. (arm) (arm_HMR_0155)
   butyrate → pmet_HMR_0155  (extracellular)
   Genes: SLC27A1 or FABP5 or SLC27A4 or FABP6

1456. (No1) (HMR_0155No1)
   6.342e-06 prot_Q6PCB7 [extracellular] + pmet_HMR_0155 [extracellular] → butyrate [cytosol]
   Genes: SLC27A1

1457. (reversible) (arm) (arm_HMR_0155_REV)
   butyrate → pmet_HMR_0155_REV  (cytosol)
   Genes: SLC27A1 or FABP5 or SLC27A4 or FABP6

1458. (reversible) (No1) (HMR_0155_REVNo1)
   6.342e-06 prot_Q6PCB7 [extracellular] + pmet_HMR_0155_REV [cytosol] → butyrate [extracellular]
   Genes: SLC27A1

1459. (reversible) (No2) (HMR_0155_REVNo2)
   6.342e-06 prot_Q01469 [extracellular] + pmet_HMR_0155_REV [cytosol] → butyrate [extracellular]
   Genes: FABP5

1460. (reversible) (No3) (HMR_0155_REVNo3)
   6.342e-06 prot_Q6P1M0 [extracellular] + pmet_HMR_0155_REV [cytosol] → butyrate [extracellular]
   Genes: SLC27A4

1461. (reversible) (No4) (HMR_0155_REVNo4)
   6.342e-06 prot_P51161 [extracellular] + pmet_HMR_0155_REV [cytosol] → butyrate [extracellular]
   Genes: FABP6

1462. (No2) (HMR_0155No2)
   pmet_HMR_0155 [extracellular] + 6.342e-06 prot_Q01469 [extracellular] → butyrate [cytosol]
   Genes: FABP5

1463. (No3) (HMR_0155No3)
   6.342e-06 prot_Q6P1M0 [extracellular] + pmet_HMR_0155 [extracellular] → butyrate [cytosol]
   Genes: SLC27A4

1464. (No4) (HMR_0155No4)
   pmet_HMR_0155 [extracellular] + 6.342e-06 prot_P51161 [extracellular] → butyrate [cytosol]
   Genes: FABP6

1465. HMR_5411
   H+ [cytosol] + L-lactate [cytosol] → H+ [mitochondria] + L-lactate [mitochondria]
   Genes: SLC16A1

1466. (reversible) (HMR_5411_REV)
   H+ [mitochondria] + L-lactate [mitochondria] → H+ [cytosol] + L-lactate [cytosol]
   Genes: SLC16A1

1467. HMR_3007
   H+ [cytosol] + L-lactate [cytosol] → H+ [peroxisome] + L-lactate [peroxisome]
   Genes: SLC16A1

1468. (reversible) (HMR_3007_REV)
   H+ [peroxisome] + L-lactate [peroxisome] → H+ [cytosol] + L-lactate [cytosol]
   Genes: SLC16A1

1469. (reversible) (HMR_6049_REV)
   L-lactate [extracellular] + retinoate [cytosol] → L-lactate [cytosol] + retinoate [extracellular]
   Genes: SLC16A6 or SLC16A7 or SLC16A3 or SLC16A1 or SLC16A4 or SLC16A5

1470. (reversible) (HMR_6020_REV)
   pyruvate [extracellular] + retinoate [cytosol] → pyruvate [cytosol] + retinoate [extracellular]
   Genes: SLC16A6 or SLC16A7 or SLC16A3 or SLC16A1 or SLC16A4 or SLC16A5

1471. (reversible) (HMR_6028_REV)
   AKG [extracellular] + retinoate [cytosol] → AKG [cytosol] + retinoate [extracellular]
   Genes: SLC16A6 or SLC16A7 or SLC16A3 or SLC16A1 or SLC16A4 or SLC16A5

1472. HMR_4996
   glucosamine [extracellular] → glucosamine [cytosol]
   Genes: SLC2A1

1473. HMR_5021
   ascorbate [extracellular] + Na+ [extracellular] → ascorbate [cytosol] + Na+ [cytosol]
   Genes: SLC23A2

1474. HMR_5237
   LDL remnant [extracellular] → LDL remnant [lysosome]

1475. HMR_5246
   chylomicron remnant [extracellular] → chylomicron remnant [lysosome]
   Genes: LDLR

1476. HMR_5303
   ATP [cytosol] → ATP [extracellular]

1477. HMR_5328
   aspartate [extracellular] + Na+ [extracellular] → aspartate [cytosol] + Na+ [cytosol]
   Genes: SLC1A3 or SLC1A1 or SLC25A20

1478. HMR_5413
   H+ [extracellular] + Pi [extracellular] → H+ [cytosol] + Pi [cytosol]
   Genes: SLC20A1 or SLC20A2

1479. HMR_5430
   H+ [cytosol] + Na+ [extracellular] → H+ [extracellular] + Na+ [cytosol]
   Genes: SLC9A3 or SLC9A1

1480. HMR_5447
   aspartate [extracellular] + H+ [extracellular] + K+ [cytosol] + 3 Na+ [extracellular] → aspartate [cytosol] + H+ [cytosol] + K+ [extracellular] + 3 Na+ [cytosol]
   Genes: SLC1A3 or SLC1A1

1481. HMR_5451
   2 Na+ [extracellular] + taurine [extracellular] → 2 Na+ [cytosol] + taurine [cytosol]
   Genes: SLC6A6

1482. HMR_5987
   Fe2+ [extracellular] + H+ [extracellular] → Fe2+ [cytosol] + H+ [cytosol]
   Genes: SLC11A2

1483. HMR_5420
   Fe2+ [cytosol] → Fe2+ [mitochondria]
   Genes: SLC25A37 or SLC25A28

1484. HMR_5996
   citrate [extracellular] + 3 Na+ [extracellular] → citrate [cytosol] + 3 Na+ [cytosol]
   Genes: SLC7A6 or SLC13A3

1485. HMR_6249
   dehydroepiandrosterone sulfate [extracellular] → dehydroepiandrosterone sulfate [cytosol]
   Genes: SLCO2B1

1486. HMR_7951
   dehydroepiandrosterone sulfate [cytosol] → dehydroepiandrosterone sulfate [endoplasmic reticulum]

1487. (reversible) (HMR_7951_REV)
   dehydroepiandrosterone sulfate [endoplasmic reticulum] → dehydroepiandrosterone sulfate [cytosol]

1488. HMR_6275
   ascorbate [extracellular] + 2 Na+ [extracellular] → ascorbate [cytosol] + 2 Na+ [cytosol]
   Genes: SLC23A2

1489. HMR_6369
   deoxyinosine [cytosol] → deoxyinosine [extracellular]
   Genes: SLC29A1

1490. HMR_6406
   ATP [cytosol] + H2O [cytosol] + lipoic acid [extracellular] + 2 Na+ [extracellular] → ADP [cytosol] + H+ [cytosol] + lipoic acid [cytosol] + 2 Na+ [cytosol] + Pi [cytosol]
   Genes: SLC5A6

1491. HMR_6439
   gamma-tocotrienol [extracellular] → gamma-tocotrienol [cytosol]

1492. HMR_6440
   gamma-tocotrienol [cytosol] → gamma-tocotrienol [endoplasmic reticulum]

1493. (reversible) (HMR_6440_REV)
   gamma-tocotrienol [endoplasmic reticulum] → gamma-tocotrienol [cytosol]

1494. HMR_7109
   benzo[a]pyrene [extracellular] → benzo[a]pyrene [cytosol]

1495. HMR_7111
   naphthalene [extracellular] → naphthalene [cytosol]

1496. HMR_7113
   aflatoxin B1 [extracellular] → aflatoxin B1 [cytosol]

1497. HMR_7115
   trichloroethene [extracellular] → trichloroethene [cytosol]

1498. HMR_7117
   bromobenzene [extracellular] → bromobenzene [cytosol]

1499. HMR_7119
   7,12-dimethylbenz[a]anthracene [extracellular] → 7,12-dimethylbenz[a]anthracene [cytosol]

1500. HMR_7121
   4-(n-nitrosomethylamino)-1-(3-pyridyl)-1-butanone [extracellular] → 4-(n-nitrosomethylamino)-1-(3-pyridyl)-1-butanone [cytosol]

1501. HMR_7123
   1-nitronaphthalene [extracellular] → 1-nitronaphthalene [cytosol]

1502. HMR_7125
   1,1-dichloroethylene [extracellular] → 1,1-dichloroethylene [cytosol]

1503. HMR_7127
   1,2-dibromoethane [extracellular] → 1,2-dibromoethane [cytosol]

1504. HMR_7645
   D-alanine [extracellular] + H+ [extracellular] → D-alanine [cytosol] + H+ [cytosol]
   Genes: SLC36A1

1505. HMR_7646
   D-alanine [cytosol] → D-alanine [peroxisome]
   Genes: SLC36A1

1506. HMR_7666
   biotin [extracellular] + H+ [extracellular] → biotin [cytosol] + H+ [cytosol]
   Genes: SLC16A1

1507. HMR_7667
   ATP [cytosol] + biotin [extracellular] + H2O [cytosol] + 2 Na+ [extracellular] → ADP [cytosol] + biotin [cytosol] + H+ [cytosol] + 2 Na+ [cytosol] + Pi [cytosol]
   Genes: SLC5A6

1508. HMR_7904
   Na+ [extracellular] + selenate [extracellular] → Na+ [cytosol] + selenate [cytosol]
   Genes: SLC13A1

1509. HMR_8354
   4-aminobutyrate [extracellular] + H+ [extracellular] → 4-aminobutyrate [cytosol] + H+ [cytosol]
   Genes: SLC36A1

1510. HMR_8364
   acetone [extracellular] + H+ [extracellular] → acetone [cytosol] + H+ [cytosol]
   Genes: SLC16A7 or SLC16A3 or SLC16A1

1511. HMR_8365
   acetone [cytosol] + H+ [inner mitochondria] → acetone [mitochondria] + H+ [mitochondria]
   Genes: SLC16A1

1512. HMR_8612
   aquacob(III)alamin [extracellular] → aquacob(III)alamin [cytosol]

1513. HMR_8658
   ATP [cytosol] + cholate [cytosol] + H2O [cytosol] → ADP [cytosol] + cholate [extracellular] + H+ [cytosol] + Pi [cytosol]
   Genes: ABCC3

1514. HMR_8925
   Na+ [extracellular] + NH3 [cytosol] → Na+ [cytosol] + NH3 [extracellular]
   Genes: SLC9A3 or SLC9A1

1515. HMR_8930
   ATP [cytosol] + H2O [cytosol] + 2 Na+ [extracellular] + pantothenate [extracellular] → ADP [cytosol] + H+ [cytosol] + 2 Na+ [cytosol] + pantothenate [cytosol] + Pi [cytosol]
   Genes: SLC5A6

1516. HMR_9607
   2 Na+ [extracellular] + pantothenate [extracellular] → 2 Na+ [cytosol] + pantothenate [cytosol]
   Genes: SLC5A6

1517. HMR 9608 (HMR_9608)
   lipoic acid [extracellular] + 2 Na+ [extracellular] → lipoic acid [cytosol] + 2 Na+ [cytosol]
   Genes: SLC5A6

1518. HMR 9609 (HMR_9609)
   biotin [extracellular] + 2 Na+ [extracellular] → biotin [cytosol] + 2 Na+ [cytosol]
   Genes: SLC5A6

1519. HMR 9019 (HMR_9019)
   CDP [cytosol] → CDP [mitochondria]

1520. HMR_2116
   vitamin D3 [cytosol] + H+ [inner mitochondria] → H+ [mitochondria] + vitamin D3 [mitochondria]
   Genes: FOSL1

1521. HMR_4754
   protoporphyrinogen IX [cytosol] → protoporphyrinogen IX [mitochondria]
   Genes: ABCB6

1522. HMR_4914
   CoA [cytosol] → CoA [mitochondria]
   Genes: SLC25A16

1523. HMR_4979
   thymine [cytosol] → thymine [mitochondria]

1524. HMR_5022
   NH4+ [cytosol] → NH4+ [mitochondria]
   Genes: RHAG

1525. HMR_5036
   guanosine [mitochondria] → guanosine [cytosol]
   Genes: SLC29A1

1526. HMR_5037
   guanosine [cytosol] → guanosine [extracellular]
   Genes: SLC29A1

1527. (reversible) (HMR_5037_REV)
   guanosine [extracellular] → guanosine [cytosol]
   Genes: SLC29A1

1528. HMR_7729
   guanosine [cytosol] → guanosine [lysosome]
   Genes: SLC29A3

1529. (reversible) (HMR_7729_REV)
   guanosine [lysosome] → guanosine [cytosol]
   Genes: SLC29A3

1530. HMR_5043
   Pi [cytosol] + H+ [inner mitochondria] → H+ [mitochondria] + Pi [mitochondria]
   Genes: SLC25A3

1531. HMR_5222
   mitoApo-[ACP] [cytosol] → mitoApo-[ACP] [mitochondria]

1532. HMR_6328
   ADP [cytosol] + ATP [mitochondria] → ADP [mitochondria] + ATP [cytosol]
   Genes: SLC25A5 or SLC25A4 or ENSG00000169100

1533. HMR_6338
   ATP [mitochondria] + dATP [cytosol] → ATP [cytosol] + dATP [mitochondria]
   Genes: SLC25A19

1534. HMR_6339
   ATP [mitochondria] + dGTP [cytosol] → ATP [cytosol] + dGTP [mitochondria]
   Genes: SLC25A19

1535. HMR_6340
   ATP [mitochondria] + dUTP [cytosol] → ATP [cytosol] + dUTP [mitochondria]
   Genes: SLC25A19

1536. HMR_6341
   ADP [mitochondria] + dATP [cytosol] → ADP [cytosol] + dATP [mitochondria]
   Genes: SLC25A19

1537. HMR_6342
   ADP [mitochondria] + dGTP [cytosol] → ADP [cytosol] + dGTP [mitochondria]
   Genes: SLC25A19

1538. HMR_6343
   ADP [mitochondria] + dUTP [cytosol] → ADP [cytosol] + dUTP [mitochondria]
   Genes: SLC25A19

1539. HMR_6389
   Pi [mitochondria] + sn-glycerol-3-phosphate [cytosol] → Pi [cytosol] + sn-glycerol-3-phosphate [mitochondria]
   Genes: SLC37A1

1540. HMR_6431
   13-carboxy-alpha-tocotrienol [cytosol] → 13-carboxy-alpha-tocotrienol [mitochondria]

1541. HMR_6446
   13-carboxy-gamma-tocotrienol [cytosol] → 13-carboxy-gamma-tocotrienol [mitochondria]

1542. HMR_6454
   gamma-carboxyethyl-hydroxychroman [mitochondria] → gamma-carboxyethyl-hydroxychroman [cytosol]

1543. HMR_6469
   13-carboxy-gamma-tocopherol [cytosol] → 13-carboxy-gamma-tocopherol [mitochondria]

1544. HMR_6481
   13-carboxy-alpha-tocopherol [cytosol] → 13-carboxy-alpha-tocopherol [mitochondria]

1545. HMR_7638
   H+ [cytosol] → H+ [mitochondria]
   Genes: SLC25A14 or UCP2

1546. HMR 7757 (HMR_7757)
   succinyl-CoA [cytosol] + H+ [inner mitochondria] → H+ [mitochondria] + succinyl-CoA [mitochondria]
   Genes: DBI

1547. HMR_7769
   SAH [cytosol] + SAM [mitochondria] → SAH [mitochondria] + SAM [cytosol]
   Genes: SLC25A26

1548. HMR_7833
   ATP [mitochondria] + dTTP [cytosol] → ATP [cytosol] + dTTP [mitochondria]
   Genes: SLC25A19

1549. HMR_7834
   ADP [mitochondria] + dTTP [cytosol] → ADP [cytosol] + dTTP [mitochondria]
   Genes: SLC25A19

1550. HMR_7845
   ADP [mitochondria] + dCTP [cytosol] → ADP [cytosol] + dCTP [mitochondria]
   Genes: SLC25A19

1551. HMR_7846
   ATP [mitochondria] + dCTP [cytosol] → ATP [cytosol] + dCTP [mitochondria]
   Genes: SLC25A19

1552. HMR_8000
   (24R)-24,25-dihydroxycalciol [mitochondria] → (24R)-24,25-dihydroxycalciol [cytosol]

1553. HMR_1286
   leukotriene E4 [cytosol] → leukotriene E4 [peroxisome]

1554. HMR_3020
   (15Z)-tetracosenoyl-CoA [cytosol] → (15Z)-tetracosenoyl-CoA [peroxisome]
   Genes: ABCD1

1555. HMR 3023 (HMR_3023)
   hexacosenoyl-CoA [cytosol] → hexacosenoyl-CoA [peroxisome]
   Genes: ABCD1

1556. HMR_3473
   AMP [peroxisome] + ATP [cytosol] → AMP [cytosol] + ATP [peroxisome]
   Genes: SLC25A17

1557. HMR_4277
   NH3 [cytosol] → NH3 [nucleus]

1558. HMR_7765
   SAM [cytosol] → SAM [nucleus]

1559. HMR_7792
   GTP [cytosol] → GTP [nucleus]

1560. HMR_8028
   [protein]-N6,N6,N6-trimethyl-L-lysine [nucleus] → [protein]-N6,N6,N6-trimethyl-L-lysine [endoplasmic reticulum]

1561. HMR_3987
   chitobiose [extracellular] → chitobiose [lysosome]

1562. HMR_4887
   H2O [cytosol] → H2O [lysosome]

1563. HMR_4962
   N-acetylglucosamine [lysosome] → N-acetylglucosamine [cytosol]

1564. HMR_5047
   Pi [lysosome] → Pi [cytosol]
   Genes: SLC25A19

1565. HMR_5048
   arginine [lysosome] → arginine [cytosol]
   Genes: SLC36A1

1566. HMR_5049
   asparagine [lysosome] → asparagine [cytosol]
   Genes: SLC36A1

1567. HMR_5050
   aspartate [lysosome] → aspartate [cytosol]
   Genes: SLC36A1

1568. HMR_5051
   cysteine [lysosome] → cysteine [cytosol]
   Genes: SLC36A1

1569. HMR_5052
   glutamine [lysosome] → glutamine [cytosol]
   Genes: SLC36A1

1570. HMR_5054
   histidine [lysosome] → histidine [cytosol]
   Genes: SLC36A1